Pathway: Degradation of aromatic compounds - Haliangium ochraceum
KEGG pathway hoh01220
Organism: Haliangium ochraceum (Prokaryotes > Bacteria > Myxococcota > Haliangium)
Derived from the reference map by orthology, which does not show that the pathway is active here.
Class: Pathway map

Microorganisms are known to be capable of degrading diverse chemical substances including man-made chemicals in the environment that are mostly aromatic compounds. This diagram illustrates combination patterns of reaction modules for biodegradation of aromatic compounds, consisting of three main types of ring dihydroxylation modules, followed by meta- or ortho-cleavage modules, together with an optional preprocessing module for converting methyl group to carboxyl group on the aromatic ring.

Reactions:
  4-Hydroxy-2-oxopentanoate => Pyruvate + Acetaldehyde. Acetaldehyde + Pyruvate <=> 4-Hydroxy-2-oxopentanoate (R00750, EC 4.1.3.39). Catalysed by 4-hydroxy 2-oxovalerate aldolase: Hoch_1083.
  4-Methylbenzyl alcohol => p-Tolualdehyde. 4-Methylbenzyl alcohol + NAD+ <=> p-Tolualdehyde + NADH + H+ (R05282, EC 1.1.1.90). Catalysed by aryl-alcohol dehydrogenase: Hoch_1664.
  2-Methylbenzyl alcohol => 2-Methylbenzaldehyde. 2-Methylbenzyl alcohol + NAD+ <=> 2-Methylbenzaldehyde + NADH + H+ (R05348, EC 1.1.1.90). Catalysed by aryl-alcohol dehydrogenase: Hoch_1664.
  3-Methylbenzyl alcohol => 3-Methylbenzaldehyde. 3-Methylbenzyl alcohol + NAD+ <=> 3-Methylbenzaldehyde + NADH + H+ (R05347, EC 1.1.1.90). Catalysed by aryl-alcohol dehydrogenase: Hoch_1664.
  Benzoate => (1R,6S)-1,6-Dihydroxycyclohexa-2,4-diene-1-carboxylate. Benzoate + NADH + H+ + Oxygen <=> (1R,6S)-1,6-Dihydroxycyclohexa-2,4-diene-1-carboxylate + NAD+ (R05621, EC 1.14.12.10). Catalysed by benzoate/toluate 1,2-dioxygenase reductase component: Hoch_5279.
  Toluate => cis-1,2-Dihydroxy-4-methylcyclohexa-3,5-diene-1-carboxylate. Toluate + Oxygen + NADH + H+ <=> cis-1,2-Dihydroxy-4-methylcyclohexa-3,5-diene-1-carboxylate + NAD+ (R05290, EC 1.14.12.-). Catalysed by benzoate/toluate 1,2-dioxygenase reductase component: Hoch_5279.
  o-Toluate => 1,2-Dihydroxy-6-methylcyclohexa-3,5-dienecarboxylate. o-Toluate + Oxygen + NADH + H+ <=> 1,2-Dihydroxy-6-methylcyclohexa-3,5-dienecarboxylate + NAD+ (R05428, EC 1.14.12.-). Catalysed by benzoate/toluate 1,2-dioxygenase reductase component: Hoch_5279.
  m-Methylbenzoate => 1,6-Dihydroxy-5-methylcyclohexa-2,4-dienecarboxylate. m-Methylbenzoate + NADH + Oxygen + H+ <=> 1,6-Dihydroxy-5-methylcyclohexa-2,4-dienecarboxylate + NAD+ (R05665, EC 1.14.12.-). Catalysed by benzoate/toluate 1,2-dioxygenase reductase component: Hoch_5279.
  Benzyl alcohol => Benzaldehyde. Benzyl alcohol + NAD+ <=> Benzaldehyde + NADH + H+ (R01763, EC 1.1.1.90). Catalysed by aryl-alcohol dehydrogenase: Hoch_1664.
  Toluate => cis-1,2-Dihydroxy-4-methylcyclohexa-3,5-diene-1-carboxylate. Toluate + Oxygen + NADPH + H+ <=> cis-1,2-Dihydroxy-4-methylcyclohexa-3,5-diene-1-carboxylate + NADP+ (R05291, EC 1.14.12.-). Catalysed by benzoate/toluate 1,2-dioxygenase reductase component: Hoch_5279.
  Benzoate => (1R,6S)-1,6-Dihydroxycyclohexa-2,4-diene-1-carboxylate. Benzoate + NADPH + H+ + Oxygen <=> (1R,6S)-1,6-Dihydroxycyclohexa-2,4-diene-1-carboxylate + NADP+ (R05622, EC 1.14.12.10). Catalysed by benzoate/toluate 1,2-dioxygenase reductase component: Hoch_5279.
  epsilon-Caprolactone => 6-Hydroxyhexanoic acid. epsilon-Caprolactone + H2O <=> 6-Hydroxyhexanoic acid (R03751, EC 3.1.1.17). Catalysed by gluconolactonase: Hoch_5570.
  1-Hydroxymethylnaphthalene => 1-Naphthaldehyde. 1-Hydroxymethylnaphthalene + NAD+ <=> 1-Naphthaldehyde + NADH + H+ (R06917, EC 1.1.1.1). Catalysed by S-(hydroxymethyl)glutathione dehydrogenase / alcohol dehydrogenase: Hoch_5737.
  (2-Naphthyl)methanol => 2-Naphthaldehyde. (2-Naphthyl)methanol + NAD+ <=> 2-Naphthaldehyde + NADH + H+ (R06927, EC 1.1.1.1). Catalysed by S-(hydroxymethyl)glutathione dehydrogenase / alcohol dehydrogenase: Hoch_5737.
  2-Fluorobenzoate => 6-Fluorocyclohexadiene-cis,cis-1,2-diol-1-carboxylate. 2-Fluorobenzoate + NADH + H+ + Oxygen <=> 6-Fluorocyclohexadiene-cis,cis-1,2-diol-1-carboxylate + NAD+ (R08101, EC 1.14.12.10). Catalysed by benzoate/toluate 1,2-dioxygenase reductase component: Hoch_5279.
  3-Fluorobenzoate => 5-Fluorocyclohexadiene-cis,cis-1,2-diol-1-carboxylate. 3-Fluorobenzoate + NADH + H+ + Oxygen <=> 5-Fluorocyclohexadiene-cis,cis-1,2-diol-1-carboxylate + NAD+ (R08109, EC 1.14.12.10). Catalysed by benzoate/toluate 1,2-dioxygenase reductase component: Hoch_5279.
  4-Fluorobenzoate => 4-Fluorocyclohexadiene-cis,cis-1,2-diol-1-carboxylate. 4-Fluorobenzoate + NADH + H+ + Oxygen <=> 4-Fluorocyclohexadiene-cis,cis-1,2-diol-1-carboxylate + NAD+ (R08110, EC 1.14.12.10). Catalysed by benzoate/toluate 1,2-dioxygenase reductase component: Hoch_5279.
